# Aminobenzoate degradation - Haloplanus rubicundus CBA1113
KEGG pathway haj00627
Organism: Haloplanus rubicundus CBA1113 (Prokaryotes > Archaea > Methanobacteriota > Haloplanus)
Derived from the reference map by orthology, which does not show that the pathway is active here.
Class: Metabolism > Xenobiotics biodegradation and metabolism

Reactions
- Benzoyl phosphate => Benzoate. Benzoyl phosphate + H2O <=> Benzoate + Orthophosphate (R01421, EC 3.6.1.7). Catalysed by acylphosphatase: DU500_14375.
- Benzonitrile => Benzoate. Benzonitrile + 2 H2O <=> Benzoate + Ammonia (R05591, EC 3.5.5.1). Catalysed by nitrilase: DU500_09300.
- Benzamide => Benzoate. Benzamide + H2O <=> Benzoate + Ammonia (R05590, EC 3.5.1.4). Catalysed by amidase: DU500_06370.
